AGORA2 Helicobacter pylori Hp P 28b: Nucleotide sugar metabolism
Organism: Helicobacter pylori Hp P 28b
4 reactions and 2 genes.
Reactions are grouped by the subsystem they have in other AGORA2 strains.

1. GTP:alpha-D-glucose-1-phosphate guanylyltransferase
   D-Glucose 1-phosphate + GTP + proton => GDP-glucose + Diphosphate  (cytoplasm)
   Genes: AYS38_RS01105

2. Glucose-1-Phosphate Thymidylyltransferase, EC 2.7.7.24
   dTTP + D-Glucose 1-phosphate + proton => dTDP-glucose(2-) + Diphosphate  (cytoplasm)

3. DTDPglucose 4, 6-Dehydratase, EC 4.2.1.46
   dTDP-glucose(2-) => dTDP-4-dehydro-6-deoxy-alpha-D-glucose(2-) + Water  (cytoplasm)

4. UDP-4-amino-4-deoxy-L-arabinose--oxoglutarate aminotransferase
   L-glutamate + UDP-4-ketopentose <=> 2-Oxoglutarate + UDP-4-amino-4-deoxy-L-arabinose  (cytoplasm)
   Genes: WP_000657216.1

Genes: AYS38_RS01105, WP_000657216.1